TBepi4208_SEED_model (joshamilton/Hamilton_acI_2017): Amino sugar and nucleotide sugar metabolism
Organism: an organism or community that the file does not name
5 reactions and 3 genes.
The model file names no subsystems; reactions are grouped by the subsystem or pathway that their identifiers have in BiGG, VMH, KEGG or MetaCyc, so a group may be only a fragment of its pathway.

1. Acetyl-CoA:D-glucosamine-1-phosphate N-acetyltransferase (rxn03638_c0), EC 2.3.1.4
   D-Glucosamine1-phosphate + Acetyl-CoA -> H+ + N-Acetyl-D-glucosamine1-phosphate + CoA  (cytosol_0)
   Genes: TBepi4208_CDS_1998 and TBepi4208_CDS_1998

2. UTP:N-acetyl-alpha-D-glucosamine-1-phosphate uridylyltransferase (rxn00293_c0), EC 2.7.7.23
   N-Acetyl-D-glucosamine1-phosphate + UTP <-> PPi + UDP-N-acetylglucosamine  (cytosol_0)
   Genes: TBepi4208_CDS_1998 and TBepi4208_CDS_1998

3. Phosphoenolpyruvate:UDP-N-acetyl-D-glucosamine (rxn00461_c0), EC 2.5.1.7
   Phosphoenolpyruvate + UDP-N-acetylglucosamine <-> UDP-N-acetylglucosamine enolpyruvate + H+ + Phosphate  (cytosol_0)
   Genes: TBepi4208_CDS_1293

4. UDP-N-acetyl-D-glucosamine 2-epimerase (rxn00292_c0), EC 5.1.3.14
   H2O + UDP-N-acetylglucosamine -> UDP + N-Acetyl-D-mannosamine  (cytosol_0)
   Genes: TBepi4208_CDS_1399

5. UDP-N-acetyl-D-glucosamine 2-epimerase (rxn00297_c0), EC 5.1.3.14
   UDP-N-acetylglucosamine <-> UDP-N-acetyl-D-mannosamine  (cytosol_0)
   Genes: TBepi4208_CDS_1399

Genes: TBepi4208_CDS_1998, TBepi4208_CDS_1293, TBepi4208_CDS_1399